One subsystem of Microcystis_aeruginosa_PCC_9717_net_KBase_model (jackmeersman/ComputationalBiologyResearch), a genome-scale metabolic model of Microcystis aeruginosa PCC 9717: 5 reactions and 2 genes.
The model file names no subsystems; reactions are grouped by the subsystem or pathway that their identifiers have in BiGG, VMH, KEGG or MetaCyc, so a group may be only a fragment of its pathway.

- CO2 + 5-Hydroxykynurenamine <-> H+ + 5-Hydroxykynurenine in the cytosol_0. 5-Hydroxykynurenamine decarboxy-lyase (EC 4.1.1.28), encoded by kb|g.24957.CDS.3816.
- L-Tryptophan + H+ -> CO2 + Tryptamine in the cytosol_0. L-Tryptophan decarboxy-lyase (EC 4.1.1.105, 4.1.1.28), encoded by kb|g.24957.CDS.3816.
- H2O + NADP + 5-(2'-Formylethyl)-4,6-dihydroxypicolinate <-> NADPH + 2 H+ + 5-(2'-Carboxyethyl)-4,6-dihydroxypicolinate in the cytosol_0. rxn03366 (EC 1.2.1.-), encoded by kb|g.24957.CDS.411.
- H2O + NAD + 5-(2'-Formylethyl)-4,6-dihydroxypicolinate <-> NADH + 2 H+ + 5-(2'-Carboxyethyl)-4,6-dihydroxypicolinate in the cytosol_0. rxn03365 (EC 1.2.1.-), encoded by kb|g.24957.CDS.411.
- H+ + 5-Hydroxy-L-tryptophan <-> CO2 + Serotonin in the cytosol_0. 5-Hydroxy-L-tryptophan decarboxy-lyase (EC 4.1.1.28), encoded by kb|g.24957.CDS.3816.

Genes: kb|g.24957.CDS.3816, kb|g.24957.CDS.411

Subsystem: Tryptophan metabolism